One subsystem of KBase model GCF_001636015.1, a genome-scale metabolic model of Moraxella ovis: 18 reactions and 12 genes.
The model file names no subsystems; reactions are grouped by the subsystem or pathway that their identifiers have in BiGG, VMH, KEGG or MetaCyc, so a group may be only a fragment of its pathway.

1. phosphoenolpyruvate:D-arabinose-5-phosphate C-(1-carboxyvinyl)transferase (phosphate-hydrolysing, 2-carboxy-2-oxoethyl-forming), EC 2.5.1.55, 4.1.2.16
   H2O + Phosphoenolpyruvate + D-Arabinose5-phosphate => Phosphate + 3-Deoxy-D-manno-octulosonate8-phosphate  (cytosol)
   Genes: MOVS_RS03150
   KEGG R03254

2. 3-Deoxy-D-manno-octulosonate-8-phosphate 8-phosphohydrolase, EC 3.1.3.45
   H2O + 3-Deoxy-D-manno-octulosonate8-phosphate => Phosphate + KDO  (cytosol)
   Genes: MOVS_RS05995
   KEGG R03350

3. CTP:3-deoxy-D-manno-octulosonate cytidylyltransferase, EC 2.7.7.38
   CTP + KDO => PPi + H+ + CMP-KDO  (cytosol)
   Genes: MOVS_RS06400
   KEGG R03351

4. CMP-3-deoxy-D-manno-oct-2-ulosonate:(KDO)-lipid IVA 3-deoxy-D-manno-oct-2-ulosonate transferase, EC 2.4.99.13
   CMP-KDO + KDO-lipid IV(A) <=> CMP + H+ + kdo2-lipid iva  (cytosol)
   Genes: MOVS_RS07555
   KEGG R06285

5. Endotoxin Synthesis (lauroyl transferase), EC 2.3.1.-, 2.3.1.241
   kdo2-lipid iva + Dodecanoyl-ACP => Lauroyl-KDO2-lipid IV(A) + ACP  (cytosol)
   Genes: MOVS_RS05575 and MOVS_RS04895
   KEGG R05146

6. Endotoxin Synthesis (myristoyl transferase), EC 2.3.1.-
   Lauroyl-KDO2-lipid IV(A) + Myristoyl-ACP => kdo2-lipid a + ACP  (cytosol)
   KEGG R05075

7. CMP-3-deoxy-D-manno-oct-2-ulosonate:lipid IVA 3-deoxy-D-manno-oct-2-ulosonate transferase, EC 2.4.99.12
   CMP-KDO + Lipid IV(A) <=> CMP + H+ + KDO-lipid IV(A)  (cytosol)
   Genes: MOVS_RS07555
   KEGG R04658

8. (R)-3-Hydroxytetradecanoly-[acyl-carrier-protein]:UDP-N-acetyl-glucosamine 3-O-(3-hydroxytetradecanoyl)transferase, EC 2.3.1.129
   UDP-N-acetylglucosamine + H+ + HMA => UDP-3-O-(beta-hydroxymyristoyl)-N-acetylglucosamine + ACP  (cytosol)
   Genes: MOVS_RS04170
   KEGG R04567

9. UDP-3-O-[(3R)-3-hydroxymyristoyl]-N-acetylglucosamine amidohydrolase, EC 3.5.1.108
   H2O + UDP-3-O-(beta-hydroxymyristoyl)-N-acetylglucosamine <=> Acetate + UDP-3-O-(beta-hydroxymyristoyl)-D-glucosamine  (cytosol)
   Genes: MOVS_RS02365
   KEGG R04587

10. (3R)-3-hydroxymyristoyl-[acyl-carrier protein]:UDP-3-O-[(3R)-3-hydroxymyristoyl]-alpha-D-glucosamine N-acetyltransferase, EC 2.3.1.191
   UDP-3-O-(beta-hydroxymyristoyl)-D-glucosamine + HMA => UDP-2,3-bis(3-hydroxytetradecanoyl)glucosamine + ACP  (cytosol)
   Genes: MOVS_RS04160
   KEGG R04550

11. UDP-2,3-bis(3-hydroxytetradecanoyl)glucosamine:2,3-bis-(3-hydroxytetradecanoyl)-alpha-D-glucosaminyl-1-phosphate 2,3-bis(3-hydroxytetradecanoyl)-glucosaminyltransferase, EC 2.4.1.182
   UDP-2,3-bis(3-hydroxytetradecanoyl)glucosamine + Lipid X <=> UDP + Lipid A disaccharide  (cytosol)
   Genes: MOVS_RS06645
   KEGG R04606

12. ATP:2,3,2',3'-tetrakis(3-hydroxytetradecanoyl)-D-glucosaminyl-beta-D-1,6-glucosaminyl-alpha-phosphate 4-O'-phosphotransferase, EC 2.7.1.130
   ATP + Lipid A disaccharide <=> ADP + H+ + Lipid IV(A)  (cytosol)
   Genes: MOVS_RS06410
   KEGG R04657

13. UDP-2,3-bis[(3R)-3-hydroxymyristoyl]-alpha-D-glucosamine 2,3-bis[(3R)-3-hydroxymyristoyl]-beta-D-glucosaminyl 1-phosphate phosphohydrolase, EC 3.6.1.54
   H2O + UDP-2,3-bis(3-hydroxytetradecanoyl)glucosamine => 2 H+ + UMP + Lipid X  (cytosol)
   Genes: MOVS_RS03590
   KEGG R04549

14. D-glycero-beta-D-manno-heptose-7-phosphate aldose-ketose-isomerase, EC 5.3.1.28
   Sedoheptulose7-phosphate => D-Glycero-D-manno-heptose7-phosphate  (cytosol)
   KEGG R09768

15. ATP:D-glycero-beta-D-manno-heptose 7-phosphate 1-phosphotransferase, EC 2.7.1.167
   ATP + D-Glycero-D-manno-heptose7-phosphate => ADP + H+ + D-Glycero-D-manno-heptose1-7-bisphosphate  (cytosol)
   KEGG R05646

16. D-glycero-beta-D-manno-heptose 1,7-bisphosphate 7-phosphohydrolase, EC 3.1.3.82
   H2O + D-Glycero-D-manno-heptose1-7-bisphosphate => Phosphate + D-Glycero-D-manno-heptose1-phosphate  (cytosol)
   KEGG R05647

17. ATP:D-glycero-beta-D-manno-heptose 1-phosphate adenylyltransferase, EC 2.7.7.70
   ATP + D-Glycero-D-manno-heptose1-phosphate => PPi + ADP-D-glycero-D-manno-heptose  (cytosol)
   KEGG R05644

18. ADP-D-glycero-D-manno-heptose 6-epimerase, EC 5.1.3.20
   ADP-D-glycero-D-manno-heptose => ADP-L-glycero-D-manno-heptose  (cytosol)
   KEGG R05176

Genes: MOVS_RS06410, MOVS_RS03150, MOVS_RS05995, MOVS_RS06645, MOVS_RS04160, MOVS_RS02365, MOVS_RS06400, MOVS_RS05575, MOVS_RS04895, MOVS_RS07555, MOVS_RS04170, MOVS_RS03590

Subsystem: Lipopolysaccharide biosynthesis